One subsystem of AGORA2 Escherichia coli 2756500, a genome-scale metabolic model of Escherichia coli 2756500, version 2.01: 18 reactions and 26 genes.

1. 5-Hydroxy-L-Tryptophan Decarboxy-Lyase, EC 4.1.1.28
   5-hydroxy-L-tryptophan + H+ => CO2 + Serotonin  (cytosol)
   Genes: WP_001005579.1 or EC2756500_RS24015

2. 5-Hydroxykynurenamine Decarboxy-Lyase, EC 4.1.1.28
   5-hydroxykynurenine + H+ => 5-Hydroxykynurenamine + CO2  (cytosol)
   Genes: WP_001005579.1 or EC2756500_RS24015

3. Acetyl Coenzyme A C-Acetyltransferase, EC 2.3.1.9
   2 Acetyl-CoA <=> Acetoacetyl-CoA + CoA  (cytosol)
   Genes: (EC2756500_RS14195 or WP_000531954.1 or WP_000438743.1 or EC2756500_RS23385) or (EC2756500_RS23385 or EC2756500_RS14195 or EC2756500_RS17065 or WP_004004287.1)

4. anthranilate synthase, EC 4.1.3.27
   chorismate + L-glutamine => anthranilate + L-glutamate + H+ + Pyruvate  (cytosol)
   Genes: 1116012.3.1578_2_5.peg or 1116012.3.1579_1.peg

5. anthranilate phosphoribosyltransferase, EC 2.4.2.18
   anthranilate + 5-Phospho-alpha-D-ribose 1-diphosphate => Diphosphate + N-(5-Phospho-D-ribosyl)anthranilate  (cytosol)
   Genes: 1116012.3.1578_2_5.peg

6. phosphoribosylanthranilate isomerase, EC 5.3.1.24
   N-(5-Phospho-D-ribosyl)anthranilate <=> 1-(2-Carboxyphenylamino)-1-deoxy-D-ribulose 5-phosphate  (cytosol)
   Genes: 1116012.3.1577_9_6.peg

7. indole-3-glycerol-phosphate synthase, EC 4.1.1.48
   1-(2-Carboxyphenylamino)-1-deoxy-D-ribulose 5-phosphate + H+ => C-(3-Indolyl)-glycerol 3-phosphate + CO2 + H2O  (cytosol)
   Genes: 1116012.3.1577_9_6.peg

8. tryptophan synthase (indoleglycerol phosphate), EC 4.2.1.20
   C-(3-Indolyl)-glycerol 3-phosphate + L-serine => Glyceraldehyde 3-phosphate + H2O + L-tryptophan  (cytosol)
   Genes: 1116012.3.1575_10.peg or 1116012.3.1576_11.peg

9. (1S,2R)-1-C-(indol-3-yl)glycerol 3-phosphate, EC 4.2.1.20
   C-(3-Indolyl)-glycerol 3-phosphate <=> Glyceraldehyde 3-phosphate + Indole  (cytosol)
   Genes: (EC2756500_RS08065 and EC2756500_RS08070) or EC2756500_RS03270

10. tryptophan synthase (indole), EC 4.2.1.122, 4.2.1.20
   Indole + L-serine => H2O + L-tryptophan  (cytosol)
   Genes: (EC2756500_RS08065 and EC2756500_RS08070) or EC2756500_RS03270

11. L-Tryptophan Decarboxy-Lyase, EC 4.1.1.28
   H+ + L-tryptophan => CO2 + Tryptamine  (cytosol)
   Genes: WP_001005579.1 or EC2756500_RS24015

12. Tryptophan 2-monooxygenase, EC 1.13.12.3
   O2 + L-tryptophan => CO2 + H2O + Indole-3-acetamide  (cytosol)

13. Tryptophanase (L-tryptophan) irreversible
   H2O + L-tryptophan => Indole + Ammonium + Pyruvate  (cytosol)

14. anthranilate synthase 2, EC 4.1.3.27
   chorismate + Ammonium => anthranilate + H2O + H+ + Pyruvate  (cytosol)
   Genes: (EC2756500_RS08080 and EC2756500_RS08085) or (EC2756500_RS03100 or WP_000052146.1)

15. 5-(2-Formylethyl)-4,6-dihydroxypicolinate: NADP+ Oxidoreductase
   5-(beta-Formylethyl)-4,6-dihydroxypicolinate + H2O + NADP+ <=> 5-(beta-Carboxyethyl)-4,6-dihydroxypicolinate + 2 H+ + NADPH  (cytosol)
   Genes: WP_001289162.1 or EC2756500_RS21150 or WP_001375360.1

16. 5-(2-Formylethyl)-4,6-dihydroxypicolinate: NAD+ Oxidoreductase
   5-(beta-Formylethyl)-4,6-dihydroxypicolinate + H2O + NAD+ <=> 5-(beta-Carboxyethyl)-4,6-dihydroxypicolinate + 2 H+ + NADH  (cytosol)
   Genes: WP_001289162.1 or EC2756500_RS21150 or WP_001375360.1

17. Catalase, EC 1.11.1.6
   2 3-hydroxyanthranilate + 4 O2 => Cinnavalininate + 2 Hydrogen peroxide + 4 H+ + 2 superoxide  (cytosol)
   Genes: EC2756500_RS23945 or EC2756500_RS10510

18. Picolinic Acid Decarboxylase, EC 4.1.1.45
   cis,cis-2-amino-3-(3-oxoprop-1-enyl)but-2-enedioate + H+ => 2-aminomuconate 6-semialdehyde(1-) + CO2  (cytosol)
   Genes: WP_001265681.1

Genes: WP_001005579.1, EC2756500_RS24015, EC2756500_RS14195, WP_000531954.1, WP_000438743.1, EC2756500_RS23385, EC2756500_RS17065, WP_004004287.1, 1116012.3.1578_2_5.peg, 1116012.3.1579_1.peg, EC2756500_RS08080, EC2756500_RS08085, EC2756500_RS03100, WP_000052146.1, WP_001289162.1, EC2756500_RS21150, WP_001375360.1, EC2756500_RS23945, EC2756500_RS10510, 1116012.3.1577_9_6.peg, WP_001265681.1, 1116012.3.1575_10.peg, 1116012.3.1576_11.peg, EC2756500_RS08065, EC2756500_RS08070, EC2756500_RS03270

Subsystem: Tryptophan metabolism